Pathway: Biosynthesis of cofactors - Chiloscyllium punctatum (brownbanded bambooshark)
KEGG pathway cpun01240
Organism: Chiloscyllium punctatum (brownbanded bambooshark) (Eukaryotes > Animals > other Vertebrates > Cartilaginous fishes)
Derived from the reference map by orthology, which does not show that the pathway is active here.
Class: Pathway map

[Heme biosynthesis, animals and fungi, glycine => heme (module M00868, complete in this genome)]
1) Glycine => 5-Aminolevulinate. Succinyl-CoA + Glycine <=> 5-Aminolevulinate + CoA + CO2 (R00830, EC 2.3.1.37). Catalysed by 5-aminolevulinate synthase: 140470118, alas1 (140483715).
2) 5-Aminolevulinate => Porphobilinogen. 2 5-Aminolevulinate <=> Porphobilinogen + 2 H2O (R00036, EC 4.2.1.24). Catalysed by porphobilinogen synthase: alad (140469611).
3) Porphobilinogen => Hydroxymethylbilane. 4 Porphobilinogen + H2O <=> Hydroxymethylbilane + 4 Ammonia (R00084, EC 2.5.1.61). Catalysed by hydroxymethylbilane synthase: hmbsb (140494262).
4) Hydroxymethylbilane => Uroporphyrinogen III. Hydroxymethylbilane <=> Uroporphyrinogen III + H2O (R03165, EC 4.2.1.75). Catalysed by uroporphyrinogen-III synthase: uros (140463517).
5) Uroporphyrinogen III => Coproporphyrinogen III. Uroporphyrinogen III <=> Coproporphyrinogen III + 4 CO2 (R03197, EC 4.1.1.37). Catalysed by uroporphyrinogen decarboxylase: urod (140479973).
6) Coproporphyrinogen III => Protoporphyrinogen IX. Coproporphyrinogen III + Oxygen <=> Protoporphyrinogen IX + 2 CO2 + 2 H2O (R03220, EC 1.3.3.3). Catalysed by coproporphyrinogen III oxidase: cpox (140486411).
7) Protoporphyrinogen IX => Protoporphyrin. Protoporphyrinogen IX + 3 Oxygen <=> Protoporphyrin + 3 Hydrogen peroxide (R03222, EC 1.3.3.4). Catalysed by protoporphyrinogen/coproporphyrinogen III oxidase: ppox (140468621).
8) Protoporphyrin => Heme. Protoporphyrin + Fe2+ <=> Heme + 2 H+ (R00310, EC 4.98.1.1). Catalysed by protoporphyrin/coproporphyrin ferrochelatase: fech (140479748).

[Ubiquinone biosynthesis, eukaryotes, 4-hydroxybenzoate + polyprenyl-PP => ubiquinone (module M00128, complete in this genome)]
1) 4-Hydroxybenzoate + all-trans-Polyprenyl diphosphate => 4-Hydroxy-3-polyprenylbenzoate. all-trans-Polyprenyl diphosphate + 4-Hydroxybenzoate <=> 4-Hydroxy-3-polyprenylbenzoate + Diphosphate (R05000, EC 2.5.1.39). Catalysed by 4-hydroxybenzoate polyprenyltransferase: 140457951.
2) 4-Hydroxy-3-polyprenylbenzoate => 3,4-Dihydroxy-5-polyprenylbenzoate. Reaction R08770. No gene is listed for this step.
3) 3,4-Dihydroxy-5-polyprenylbenzoate => 3-Methoxy-4-hydroxy-5-polyprenylbenzoate. 3,4-Dihydroxy-5-polyprenylbenzoate + S-Adenosyl-L-methionine <=> 3-Methoxy-4-hydroxy-5-polyprenylbenzoate + S-Adenosyl-L-homocysteine (R08771, EC 2.1.1.114). Catalysed by polyprenyldihydroxybenzoate methyltransferase / 3-demethylubiquinol 3-O-methyltransferase: coq3 (140460343).
4) 3-Methoxy-4-hydroxy-5-polyprenylbenzoate => 2-Polyprenyl-6-methoxyphenol. 3-Methoxy-4-hydroxy-5-polyprenylbenzoate <=> 2-Polyprenyl-6-methoxyphenol + CO2 (R08772, EC 4.1.1.130). Catalysed by 4-hydroxy-3-methoxy-5-polyprenylbenzoate decarboxylase: coq4 (140469599).
5) 2-Polyprenyl-6-methoxyphenol => 2-Methoxy-6-all-trans-polyprenyl-1,4-benzoquinol. Reaction R13426. No gene is listed for this step.
6) 2-Methoxy-6-all-trans-polyprenyl-1,4-benzoquinol => 5-Methoxy-2-methyl-3-(all-trans-polyprenyl)benzene-1,4-diol. S-Adenosyl-L-methionine + 2-Methoxy-6-all-trans-polyprenyl-1,4-benzoquinol <=> S-Adenosyl-L-homocysteine + 5-Methoxy-2-methyl-3-(all-trans-polyprenyl)benzene-1,4-diol (R09737, EC 2.1.1.201). Catalysed by 2-methoxy-6-polyprenyl-1,4-benzoquinol methylase: coq5 (140487873).
7) 5-Methoxy-2-methyl-3-(all-trans-polyprenyl)benzene-1,4-diol => 2-Polyprenyl-3-methyl-6-methoxy-1,4-benzoquinone. Reaction R13456. No gene is listed for this step.
8) 2-Polyprenyl-3-methyl-6-methoxy-1,4-benzoquinone => 2-Polyprenyl-3-methyl-5-hydroxy-6-methoxy-1,4-benzoquinone. 2-Polyprenyl-3-methyl-6-methoxy-1,4-benzoquinone + NADH + Oxygen <=> 2-Polyprenyl-3-methyl-5-hydroxy-6-methoxy-1,4-benzoquinone + NAD+ + H2O (R13408, EC 1.14.13.253). Catalysed by 3-demethoxyubiquinone 3-hydroxylase (NADH): coq7 (140464729).
9) 2-Polyprenyl-3-methyl-5-hydroxy-6-methoxy-1,4-benzoquinone => Ubiquinone. 2-Polyprenyl-3-methyl-5-hydroxy-6-methoxy-1,4-benzoquinone + S-Adenosyl-L-methionine <=> Ubiquinone + S-Adenosyl-L-homocysteine (R08781, EC 2.1.1.64). Catalysed by polyprenyldihydroxybenzoate methyltransferase / 3-demethylubiquinol 3-O-methyltransferase: coq3.

[Ascorbate biosynthesis, animals, glucose-1P => ascorbate (module M00129, complete in this genome)]
1) D-Glucose 1-phosphate => UDP-glucose. UTP + D-Glucose 1-phosphate <=> Diphosphate + UDP-glucose (R00289, EC 2.7.7.9). Catalysed by UTP--glucose-1-phosphate uridylyltransferase: ugp2b (140483369).
2) UDP-glucose => UDP-glucuronate. UDP-glucose + H2O + 2 NAD+ <=> UDP-glucuronate + 2 NADH + 2 H+ (R00286, EC 1.1.1.22). Catalysed by UDPglucose 6-dehydrogenase: ugdh (140475779), 140491863.
3) UDP-glucuronate => beta-D-Glucuronoside. UDP-glucuronate + ROH <=> UDP + beta-D-Glucuronoside (R01383, EC 2.4.1.17). Catalysed by glucuronosyltransferase: 140481881, 140490617, 140491811.
4) beta-D-Glucuronoside => D-Glucuronate. H2O + beta-D-Glucuronoside <=> D-Glucuronate + Alcohol (R01478, EC 3.2.1.31). Catalysed by beta-glucuronidase: gusb (140491426).
5) D-Glucuronate => L-Gulonate. L-Gulonate + NADP+ <=> D-Glucuronate + NADPH + H+ (R01481, EC 1.1.1.2). Catalysed by alcohol dehydrogenase (NADP+): akr1a1a (140478463), akr1a1b (140479947).
6) L-Gulonate => L-Gulono-1,4-lactone. Reaction R02933. No gene is listed for this step.
7) L-Gulono-1,4-lactone => Ascorbate. Reaction R03184 then R00647 or R10053. No gene is listed for this step.

[Adenine ribonucleotide biosynthesis, IMP => ADP,ATP (module M00049, complete in this genome)]
1) IMP => N6-(1,2-Dicarboxyethyl)-AMP. GTP + IMP + L-Aspartate <=> GDP + Orthophosphate + N6-(1,2-Dicarboxyethyl)-AMP (R01135, EC 6.3.4.4). Catalysed by adenylosuccinate synthase: 140457099, adss1 (140476277), adss2 (140482813).
2) N6-(1,2-Dicarboxyethyl)-AMP => AMP. N6-(1,2-Dicarboxyethyl)-AMP <=> Fumarate + AMP (R01083, EC 4.3.2.2). Catalysed by adenylosuccinate lyase: adsl (140489175).
3) AMP => ADP. ATP + AMP <=> 2 ADP (R00127, EC 2.7.4.3). Catalysed by adenylate kinase: ak6 (140483709). Alternatively: Nucleoside triphosphate + AMP <=> NDP + ADP (R00333, EC 2.7.4.10). Catalysed by nucleoside-triphosphate--adenylate kinase: ak3 (140490461).
4) ADP => ATP. ATP + NDP <=> ADP + Nucleoside triphosphate (R00331, EC 2.7.4.6). Catalysed by nucleoside-diphosphate kinase: 140474845.

[Pyrimidine ribonucleotide biosynthesis, UMP => UDP/UTP,CDP/CTP (module M00052, complete in this genome)]
1) UMP <=> UDP. ATP + UMP <=> ADP + UDP (R00158, EC 2.7.4.14). Catalysed by UMP-CMP kinase: cmpk1 (140479890).
2) UDP <=> UTP. ATP + UDP <=> ADP + UTP (R00156, EC 2.7.4.6). Catalysed by nucleoside-diphosphate kinase: 140474845.
3) UTP => CTP. ATP + UTP + Ammonia <=> ADP + Orthophosphate + CTP (R00571, EC 6.3.4.2). Catalysed by CTP synthase: ctps1b (140453382). Alternatively: ATP + UTP + L-Glutamine + H2O <=> ADP + Orthophosphate + CTP + L-Glutamate (R00573, EC 6.3.4.2). Catalysed by CTP synthase: ctps1b.
4) CTP <=> CDP. ATP + CDP <=> ADP + CTP (R00570, EC 2.7.4.6). Catalysed by nucleoside-diphosphate kinase: 140474845.

[Molybdenum cofactor biosynthesis, GTP => molybdenum cofactor (module M00880, complete in this genome)]
1) GTP => (8S)-3',8-Cyclo-7,8-dihydroguanosine 5'-triphosphate. GTP + S-Adenosyl-L-methionine + Reduced acceptor <=> (8S)-3',8-Cyclo-7,8-dihydroguanosine 5'-triphosphate + 5'-Deoxyadenosine + L-Methionine + Acceptor (R09394, EC 4.1.99.22). Catalysed by GTP 3',8-cyclase / cyclic pyranopterin monophosphate synthase: mocs1 (140457103).
2) (8S)-3',8-Cyclo-7,8-dihydroguanosine 5'-triphosphate => Precursor Z. (8S)-3',8-Cyclo-7,8-dihydroguanosine 5'-triphosphate + H2O <=> Precursor Z + Diphosphate (R11372, EC 4.6.1.17). Catalysed by GTP 3',8-cyclase / cyclic pyranopterin monophosphate synthase: mocs1.
3) Precursor Z => Molybdopterin. Precursor Z + 2 Thiocarboxy-[sulfur-carrier protein] <=> Molybdopterin + 2 Sulfur-carrier protein (R09395, EC 2.8.1.12). Catalysed by molybdopterin synthase catalytic subunit: 140477785.
4) Molybdopterin => Adenylated molybdopterin. ATP + Molybdopterin <=> Diphosphate + Adenylated molybdopterin (R09726, EC 2.7.7.75). Catalysed by gephyrin: 140476464.
5) Adenylated molybdopterin => Molybdoenzyme molybdenum cofactor. Adenylated molybdopterin + Molybdate <=> Molybdoenzyme molybdenum cofactor + AMP + H2O (R09735, EC 2.10.1.1). Catalysed by gephyrin: 140476464.

[Coenzyme A biosynthesis, pantothenate => CoA (module M00120, complete in this genome)]
1) Pantothenate => D-4'-Phosphopantothenate. Reaction R03018. No gene is listed for this step.
2) D-4'-Phosphopantothenate => (R)-4'-Phosphopantothenoyl-L-cysteine. ATP + D-4'-Phosphopantothenate + L-Cysteine <=> AMP + Diphosphate + (R)-4'-Phosphopantothenoyl-L-cysteine (R04230, EC 6.3.2.51). Catalysed by phosphopantothenate---cysteine ligase (ATP): ppcs (140487115).
3) (R)-4'-Phosphopantothenoyl-L-cysteine => Pantetheine 4'-phosphate. (R)-4'-Phosphopantothenoyl-L-cysteine <=> Pantetheine 4'-phosphate + CO2 (R03269, EC 4.1.1.36). Catalysed by phosphopantothenoylcysteine decarboxylase: ppcdc (140458464).
4) Pantetheine 4'-phosphate => Dephospho-CoA. ATP + Pantetheine 4'-phosphate <=> Diphosphate + Dephospho-CoA (R03035, EC 2.7.7.3). Catalysed by phosphopantetheine adenylyltransferase / dephospho-CoA kinase: coasy (140465600).
5) Dephospho-CoA => CoA. ATP + Dephospho-CoA <=> ADP + CoA (R00130, EC 2.7.1.24). Catalysed by phosphopantetheine adenylyltransferase / dephospho-CoA kinase: coasy.

[Lipoic acid biosynthesis, animals and bacteria, octanoyl-ACP => dihydrolipoyl-H => dihydrolipoyl-E2 (module M00883, complete in this genome)]
1) Octanoyl-[acp] => [Glycine cleavage system H]-N6-octanoyl-L-lysine. Octanoyl-[acp] + Glycine cleavage system H <=> [Glycine cleavage system H]-N6-octanoyl-L-lysine + Acyl-carrier protein (R12428, EC 2.3.1.181). Catalysed by lipoyl(octanoyl) transferase 2: lipt2 (140481081).
2) [Glycine cleavage system H]-N6-octanoyl-L-lysine => Dihydrolipoylprotein. [Glycine cleavage system H]-N6-octanoyl-L-lysine + [Fe-S] cluster scaffold protein carrying a [4Fe-4S]2+ cluster + 2 S-Adenosyl-L-methionine + 2 Reduced [2Fe-2S] ferredoxin + 8 H+ <=> Dihydrolipoylprotein + [Fe-S] cluster scaffold protein + 2 Hydrogen sulfide + 4 Fe2+ + 2 L-Methionine + 2 5'-Deoxyadenosine + 2 Oxidized [2Fe-2S] ferredoxin (R12424, EC 2.8.1.8). Catalysed by lipoyl synthase: lias (140475747).
3) Dihydrolipoylprotein => Enzyme N6-(dihydrolipoyl)lysine. Dihydrolipoylprotein + Lipoyl-carrier protein E2 <=> Glycine cleavage system H + Enzyme N6-(dihydrolipoyl)lysine (R12432, EC 2.3.1.204). Catalysed by lipoyltransferase 1: lipt1 (140481208).

[Glutathione biosynthesis, glutamate => glutathione (module M00118, complete in this genome)]
1) L-Glutamate => gamma-L-Glutamyl-L-cysteine. ATP + L-Glutamate + L-Cysteine <=> ADP + Orthophosphate + gamma-L-Glutamyl-L-cysteine (R00894, EC 6.3.2.2). Catalysed by glutamate---cysteine ligase catalytic subunit: gclc (140464826); glutamate---cysteine ligase regulatory subunit: 140468148, gclm (140480059).
2) gamma-L-Glutamyl-L-cysteine => Glutathione. ATP + gamma-L-Glutamyl-L-cysteine + Glycine <=> ADP + Orthophosphate + Glutathione (R00497, EC 6.3.2.3). Catalysed by glutathione synthase: gss (140462868).

[De novo pyrimidine biosynthesis, glutamine (+ PRPP) => UMP (module M00051, partly present)]
1) L-Glutamine => Carbamoyl phosphate. 2 ATP + L-Glutamine + HCO3- + H2O <=> 2 ADP + Orthophosphate + L-Glutamate + Carbamoyl phosphate (R00575, EC 6.3.5.5). Catalysed by carbamoyl-phosphate synthase / aspartate carbamoyltransferase / dihydroorotase: cad (140463525).
2) Carbamoyl phosphate => N-Carbamoyl-L-aspartate. Carbamoyl phosphate + L-Aspartate <=> Orthophosphate + N-Carbamoyl-L-aspartate (R01397, EC 2.1.3.2). Catalysed by carbamoyl-phosphate synthase / aspartate carbamoyltransferase / dihydroorotase: cad.
3) N-Carbamoyl-L-aspartate => (S)-Dihydroorotate. (S)-Dihydroorotate + H2O <=> N-Carbamoyl-L-aspartate (R01993, EC 3.5.2.3). Catalysed by carbamoyl-phosphate synthase / aspartate carbamoyltransferase / dihydroorotase: cad.
4) (S)-Dihydroorotate => Orotate. (S)-Dihydroorotate + Quinone <=> Orotate + Hydroquinone (R01868, EC 1.3.5.2). Catalysed by dihydroorotate dehydrogenase: dhodh (140496378).
5) Orotate + 5-Phospho-alpha-D-ribose 1-diphosphate => Orotidine 5'-phosphate. Orotidine 5'-phosphate + Diphosphate <=> Orotate + 5-Phospho-alpha-D-ribose 1-diphosphate (R01870, EC 2.4.2.10). Catalysed by uridine monophosphate synthetase: umps (140482225).
6) Orotidine 5'-phosphate => UMP. Orotidine 5'-phosphate <=> UMP + CO2 (R00965, EC 4.1.1.23). Catalysed by uridine monophosphate synthetase: umps.

[Heme biosynthesis, bacteria, glutamyl-tRNA => coproporphyrin III => heme (module M00926, partly present)]
1) L-Glutamyl-tRNA(Glu) => (S)-4-Amino-5-oxopentanoate. Reaction R04109. No gene is listed for this step.
2) (S)-4-Amino-5-oxopentanoate => 5-Aminolevulinate. Reaction R02272. No gene is listed for this step.
3) 5-Aminolevulinate => Porphobilinogen. Reaction R00036 (alad), as in step 2 of module M00868.
4) Porphobilinogen => Hydroxymethylbilane. Reaction R00084 (hmbsb), as in step 3 of module M00868.
5) Hydroxymethylbilane => Uroporphyrinogen III. Reaction R03165 (uros), as in step 4 of module M00868.
6) Uroporphyrinogen III => Coproporphyrinogen III. Reaction R03197 (urod), as in step 5 of module M00868.
7) Coproporphyrinogen III => Coproporphyrin III. Coproporphyrinogen III + 3 Oxygen <=> Coproporphyrin III + 3 Hydrogen peroxide (R04178, EC 1.3.3.15). Catalysed by protoporphyrinogen/coproporphyrinogen III oxidase: ppox.
8) Coproporphyrin III => Fe-coproporphyrin III. Fe-coproporphyrin III + 2 H+ <=> Coproporphyrin III + Fe2+ (R11329, EC 4.99.1.9). Catalysed by protoporphyrin/coproporphyrin ferrochelatase: fech.
9) Fe-coproporphyrin III => Heme. Reaction R11522. No gene is listed for this step.

[NAD biosynthesis, tryptophan => quinolinate => NAD (module M00912, partly present)]
1) L-Tryptophan => L-Formylkynurenine. L-Tryptophan + Oxygen <=> L-Formylkynurenine (R00678, EC 1.13.11.11, 1.13.11.52). Catalysed by tryptophan 2,3-dioxygenase: tdo2a (140485764); indoleamine 2,3-dioxygenase: ido1 (140459711).
2) L-Formylkynurenine => L-Kynurenine. Reaction R01959. No gene is listed for this step.
3) L-Kynurenine => 3-Hydroxy-L-kynurenine. Reaction R01960. No gene is listed for this step.
4) 3-Hydroxy-L-kynurenine => 3-Hydroxyanthranilate. 3-Hydroxy-L-kynurenine + H2O <=> 3-Hydroxyanthranilate + L-Alanine (R02668, EC 3.7.1.3). Catalysed by kynureninase: kynu (140482364).
5) 3-Hydroxyanthranilate => 2-Amino-3-carboxymuconate semialdehyde. 3-Hydroxyanthranilate + Oxygen <=> 2-Amino-3-carboxymuconate semialdehyde (R02665, EC 1.13.11.6). Catalysed by 3-hydroxyanthranilate 3,4-dioxygenase: haao (140482925).
6) 2-Amino-3-carboxymuconate semialdehyde => Quinolinate. Quinolinate + H2O <=> 2-Amino-3-carboxymuconate semialdehyde (R04293). Non-enzymatic.
7) Quinolinate => Nicotinate D-ribonucleotide. Reaction R03348. No gene is listed for this step.
8) Nicotinate D-ribonucleotide => Deamino-NAD+. ATP + Nicotinate D-ribonucleotide <=> Diphosphate + Deamino-NAD+ (R03005, EC 2.7.7.1, 2.7.7.18). Catalysed by nicotinamide mononucleotide adenylyltransferase: nmnat3 (140479032), nmnat2 (140479784), nmnat1 (140487245).
9) Deamino-NAD+ => NAD+. ATP + Deamino-NAD+ + L-Glutamine + H2O <=> AMP + Diphosphate + NAD+ + L-Glutamate (R00257, EC 6.3.5.1). Catalysed by NAD+ synthase (glutamine-hydrolysing): 140493842.

[Lipoic acid biosynthesis, plants and bacteria, octanoyl-ACP => dihydrolipoyl-E2/H (module M00881, partly present)]
1) Octanoyl-[acp] => [Lipoyl-carrier protein E2]-N6-octanoyl-L-lysine. Octanoyl-[acp] + Lipoyl-carrier protein E2 <=> [Lipoyl-carrier protein E2]-N6-octanoyl-L-lysine + Acyl-carrier protein (R12427, EC 2.3.1.181). Catalysed by lipoyltransferase 1: lipt1.
2) [Lipoyl-carrier protein E2]-N6-octanoyl-L-lysine => Enzyme N6-(dihydrolipoyl)lysine. [Lipoyl-carrier protein E2]-N6-octanoyl-L-lysine + [Fe-S] cluster scaffold protein carrying a [4Fe-4S]2+ cluster + 2 S-Adenosyl-L-methionine + 2 Reduced [2Fe-2S] ferredoxin + 8 H+ <=> Enzyme N6-(dihydrolipoyl)lysine + [Fe-S] cluster scaffold protein + 2 Hydrogen sulfide + 4 Fe2+ + 2 L-Methionine + 2 5'-Deoxyadenosine + 2 Oxidized [2Fe-2S] ferredoxin (R12423, EC 2.8.1.8). Catalysed by lipoyl synthase: lias.
3) From the substrate of step 1: Octanoyl-[acp] => [Glycine cleavage system H]-N6-octanoyl-L-lysine. Reaction R12428 (lipt2), as in step 1 of module M00883.
4) [Glycine cleavage system H]-N6-octanoyl-L-lysine => Dihydrolipoylprotein. Reaction R12424 (lias), as in step 2 of module M00883.

[C1-unit interconversion, eukaryotes (module M00141, partly present)]
1) Tetrahydrofolate => 5,10-Methylenetetrahydrofolate. 5,10-Methylenetetrahydrofolate + Glycine + H2O <=> Tetrahydrofolate + L-Serine (R00945, EC 2.1.2.1). Catalysed by glycine hydroxymethyltransferase: shmt1 (140464322).
2) 5,10-Methylenetetrahydrofolate <=> 5,10-Methenyltetrahydrofolate. Reaction R01220 or R01218. No gene is listed for this step.
3) 5,10-Methenyltetrahydrofolate <=> 10-Formyltetrahydrofolate. Reaction R01655. No gene is listed for this step.
4) 10-Formyltetrahydrofolate => Tetrahydrofolate. Tetrahydrofolate + Formate + ATP <=> ADP + Orthophosphate + 10-Formyltetrahydrofolate (R00943, EC 6.3.4.3). Catalysed by monofunctional C1-tetrahydrofolate synthase, mitochondrial: mthfd1l (140483240).

[Further reactions]
- L-Glutamate => L-Glutamyl-tRNA(Glu). tRNA(Glu) + L-Glutamate + ATP <=> L-Glutamyl-tRNA(Glu) + Diphosphate + AMP (R05578, EC 6.1.1.17). Catalysed by bifunctional glutamyl/prolyl-tRNA synthetase: eprs1 (140482963).
- Malonyl-[acp] methyl ester => 3-Ketoglutaryl-[acp] methyl ester. Malonyl-[acp] methyl ester + Malonyl-[acyl-carrier protein] <=> 3-Ketoglutaryl-[acp] methyl ester + CO2 + Acyl-carrier protein (R10115, EC 2.3.1.179). Catalysed by 3-oxoacyl-[acyl-carrier-protein] synthase II: oxsm (140480407).
- Glutaryl-[acp] methyl ester => 3-Ketopimeloyl-[acp] methyl ester. Glutaryl-[acp] methyl ester + Malonyl-[acyl-carrier protein] <=> 3-Ketopimeloyl-[acp] methyl ester + CO2 + Acyl-carrier protein (R10119, EC 2.3.1.179). Catalysed by 3-oxoacyl-[acyl-carrier-protein] synthase II: oxsm.
- Riboflavin => FMN. ATP + Riboflavin <=> ADP + FMN (R00549, EC 2.7.1.26). Catalysed by riboflavin kinase: rfk (140486256).
- FMN => FAD. ATP + FMN <=> Diphosphate + FAD (R00161, EC 2.7.7.2). Catalysed by FAD synthetase: flad1 (140460014).
- Cob(II)yrinate a,c diamide => Adenosyl cobyrinate a,c diamide. 2 ATP + 2 Cob(II)yrinate a,c diamide + [Reduced NADPH---hemoprotein reductase] <=> 2 Triphosphate + 2 Adenosyl cobyrinate a,c diamide + [Oxidized NADPH---hemoprotein reductase] (R12184, EC 2.5.1.17). Catalysed by cob(I)alamin adenosyltransferase: mmab (140488113).
- D-Mannose 6-phosphate <=> D-Mannose 1-phosphate (R01818, EC 5.4.2.8). Catalysed by phosphomannomutase: pmm2 (140464480), 140489237.
- D-Mannose 1-phosphate => GDP-mannose. GTP + D-Mannose 1-phosphate <=> Diphosphate + GDP-mannose (R00885, EC 2.7.7.13). Catalysed by mannose-1-phosphate guanylyltransferase: 140482509, gmppb (140483928).
- Dihydropteroate => Dihydrofolate. ATP + Dihydropteroate + L-Glutamate <=> ADP + Orthophosphate + Dihydrofolate (R02237, EC 6.3.2.17). Catalysed by folylpolyglutamate synthase: fpgs (140469298).
- Dihydrofolate <=> Tetrahydrofolate. Tetrahydrofolate + NAD+ <=> Dihydrofolate + NADH + H+ (R00936, EC 1.5.1.3). Catalysed by dihydrofolate reductase: 140457938, dhfr (140483767).
- Dihydrofolate <=> Tetrahydrofolate. Tetrahydrofolate + NADP+ <=> Dihydrofolate + NADPH + H+ (R00939, EC 1.5.1.3). Catalysed by dihydrofolate reductase: 140457938, dhfr.
- Pyridoxine phosphate => Pyridoxal phosphate. Pyridoxine phosphate + Oxygen <=> Hydrogen peroxide + Pyridoxal phosphate (R00278, EC 1.4.3.5). Catalysed by pyridoxamine 5'-phosphate oxidase: pnpo (140465646).
- Thiamin monophosphate => Thiamine. Thiamin monophosphate + H2O <=> Thiamine + Orthophosphate (R02135, EC 3.1.3.1). Catalysed by alkaline phosphatase: 140478905, alpl (140487169).
- Thiamine => Thiamin diphosphate. ATP + Thiamine <=> AMP + Thiamin diphosphate (R00619, EC 2.7.6.2). Catalysed by thiamine pyrophosphokinase: tpk1 (140480595).
- L-Valine <=> 3-Methyl-2-oxobutanoic acid. L-Valine + 2-Oxoglutarate <=> 3-Methyl-2-oxobutanoic acid + L-Glutamate (R01214, EC 2.6.1.42). Catalysed by branched-chain amino acid aminotransferase: bcat1 (140466743), 140489436.
- 3-Aminopropanal => beta-Alanine. 3-Aminopropanal + NAD+ + H2O <=> beta-Alanine + NADH + H+ (R00904, EC 1.2.1.3). Catalysed by aldehyde dehydrogenase (NAD+): aldh16a1 (140489339), 140491575.
- 7,8-Dihydroneopterin 3'-triphosphate => 7,8-Dihydroneopterin. 7,8-Dihydroneopterin 3'-triphosphate + 3 H2O <=> 7,8-Dihydroneopterin + 3 Orthophosphate (R04620, EC 3.1.3.1). Catalysed by alkaline phosphatase: 140478905, alpl.
- Phylloquinol => Vitamin K1 epoxide. Gla protein + Vitamin K1 epoxide + H2O <=> Gla protein precursor + Phylloquinol + CO2 + Oxygen (R05144, EC 4.1.1.90). Catalysed by vitamin K-dependent gamma-carboxylase: ggcx (140459787).
- Vitamin K1 epoxide => Phylloquinone. Phylloquinone + Oxidized dithiothreitol + H2O <=> Vitamin K1 epoxide + Dithiothreitol (R03511, EC 1.17.4.4). Catalysed by vitamin-K-epoxide reductase (warfarin-sensitive): vkorc1l1 (140491425).
- Heme => Heme O. Heme + H2O + trans,trans-Farnesyl diphosphate <=> Heme O + Diphosphate (R07411, EC 2.5.1.141). Catalysed by heme o synthase: cox10 (140463892).
- GTP => 7,8-Dihydroneopterin 3'-triphosphate. GTP + H2O <=> 7,8-Dihydroneopterin 3'-triphosphate + Formate (R00424, EC 3.5.4.16). Catalysed by GTP cyclohydrolase IA: 140476327, gch2 (140482915).
- 7,8-Dihydroneopterin 3'-triphosphate => 6-Pyruvoyltetrahydropterin. 7,8-Dihydroneopterin 3'-triphosphate <=> 6-Pyruvoyltetrahydropterin + Triphosphate (R04286, EC 4.2.3.12). Catalysed by 6-pyruvoyltetrahydropterin/6-carboxytetrahydropterin synthase: pts (140463854).
- 6-Pyruvoyltetrahydropterin => Tetrahydrobiopterin. Tetrahydrobiopterin + 2 NADP+ <=> 6-Pyruvoyltetrahydropterin + 2 NADPH + 2 H+ (R08208, EC 1.1.1.153). Catalysed by sepiapterin reductase: 140481573.
- Menaquinol => 2,3-Epoxymenaquinone. 2,3-Epoxymenaquinone + Gla protein + H2O <=> Menaquinol + Gla protein precursor + CO2 + Oxygen (R09991, EC 4.1.1.90). Catalysed by vitamin K-dependent gamma-carboxylase: ggcx.
- 2,3-Epoxymenaquinone => Menaquinone. 2,3-Epoxymenaquinone + Dithiothreitol <=> Menaquinone + Oxidized dithiothreitol + H2O (R09992, EC 1.17.4.4). Catalysed by vitamin-K-epoxide reductase (warfarin-sensitive): vkorc1l1.
- Dihydrofolate <=> Folate. Dihydrofolate + NAD+ <=> Folate + NADH + H+ (R02235, EC 1.5.1.3). Catalysed by dihydrofolate reductase: 140457938, dhfr.
- Folate => Tetrahydrofolate. Tetrahydrofolate + 2 NAD+ <=> Folate + 2 NADH + 2 H+ (R00937, EC 1.5.1.3). Catalysed by dihydrofolate reductase: 140457938, dhfr.
- Tetrahydrofolate <=> THF-L-glutamate. ATP + Tetrahydrofolate + L-Glutamate <=> ADP + Orthophosphate + THF-L-glutamate (R00942, EC 6.3.2.17). Catalysed by folylpolyglutamate synthase: fpgs.
- Folate => Tetrahydrofolate. Tetrahydrofolate + 2 NADP+ <=> Folate + 2 NADPH + 2 H+ (R00940, EC 1.5.1.3). Catalysed by dihydrofolate reductase: 140457938, dhfr.
- Dihydrofolate <=> Folate. Dihydrofolate + NADP+ <=> Folate + NADPH + H+ (R02236, EC 1.5.1.3). Catalysed by dihydrofolate reductase: 140457938, dhfr.
- Enzyme N6-(dihydrolipoyl)lysine <=> Enzyme N6-(lipoyl)lysine. Enzyme N6-(dihydrolipoyl)lysine + NAD+ <=> Enzyme N6-(lipoyl)lysine + NADH + H+ (R07618, EC 1.8.1.4). Catalysed by dihydrolipoyl dehydrogenase: dld (140466795).
- beta-Carotene => Retinal. beta-Carotene + Oxygen <=> 2 Retinal (R00032, EC 1.13.11.63). Catalysed by beta-carotene 15,15'-dioxygenase: 140496345.
- Pyridoxal <=> Pyridoxal phosphate. Pyridoxal phosphate + H2O <=> Pyridoxal + Orthophosphate (R00173, EC 3.1.3.74). Catalysed by pyridoxal phosphate phosphatase PHOSPHO2: phospho2 (140482207).
- Pyridoxal <=> Pyridoxal phosphate. ATP + Pyridoxal <=> ADP + Pyridoxal phosphate (R00174, EC 2.7.1.35). Catalysed by pyridoxine kinase: pdxka (140486547).
- Nicotinate => Nicotinate D-ribonucleotide. Nicotinate D-ribonucleotide + Diphosphate + ADP + Orthophosphate <=> Nicotinate + 5-Phospho-alpha-D-ribose 1-diphosphate + ATP + H2O + H+ (R01724, EC 6.3.4.21). Catalysed by nicotinate phosphoribosyltransferase: naprt (140480864).
- Cob(I)alamin => Cobamide coenzyme. ATP + Cob(I)alamin <=> Triphosphate + Cobamide coenzyme (R01492, EC 2.5.1.17). Catalysed by cob(I)alamin adenosyltransferase: mmab.
- Pyridoxine <=> Pyridoxine phosphate. ATP + Pyridoxine <=> ADP + Pyridoxine phosphate (R01909, EC 2.7.1.35). Catalysed by pyridoxine kinase: pdxka.
- Pyridoxine <=> Pyridoxine phosphate. Pyridoxine + Orthophosphate <=> Pyridoxine phosphate + H2O (R01911, EC 3.1.3.74). Catalysed by pyridoxal phosphate phosphatase PHOSPHO2: phospho2.
- Retinol <=> Retinal. Retinol + NAD+ <=> Retinal + NADH + H+ (R02124, EC 1.1.1.105). Catalysed by all-trans-retinol dehydrogenase (NAD+): sdr16c5b (140477170).
- L-Cysteine => [Enzyme]-S-sulfanylcysteine. [Enzyme]-cysteine + L-Cysteine <=> [Enzyme]-S-sulfanylcysteine + L-Alanine (R07460, EC 2.8.1.7). Catalysed by cysteine desulfurase: nfs1 (140462851).
- Retinol <=> Retinal. Retinol + NADP+ <=> Retinal + NADPH + H+ (R08379, EC 1.1.1.300). Catalysed by short-chain dehydrogenase/reductase 3: 140487125; retinol dehydrogenase 13: 140483200.
- 7,8-Dihydrobiopterin => Tetrahydrobiopterin. Tetrahydrobiopterin + NADP+ <=> 7,8-Dihydrobiopterin + NADPH + H+ (R11765, EC 1.5.1.3). Catalysed by dihydrofolate reductase: 140457938, dhfr.
- THF-polyglutamate <=> THF-polyglutamate. ATP + THF-polyglutamate(n) + L-Glutamate <=> ADP + Orthophosphate + THF-polyglutamate(n+1) (R04241, EC 6.3.2.17). Catalysed by folylpolyglutamate synthase: fpgs.
- THF-polyglutamate => Tetrahydrofolate. THF-polyglutamate + (n-1) H2O <=> Tetrahydrofolate + (n-1) L-Glutamate (R04242, EC 3.4.19.9). Catalysed by gamma-glutamyl hydrolase: 140477507.

[Modules complete in this genome]
- Ubiquinone biosynthesis, eukaryotes, 4-hydroxybenzoate + polyprenyl-PP => ubiquinone (M00128)
- Ascorbate biosynthesis, animals, glucose-1P => ascorbate (M00129)
- Adenine ribonucleotide biosynthesis, IMP => ADP,ATP (M00049)
- Pyrimidine ribonucleotide biosynthesis, UMP => UDP/UTP,CDP/CTP (M00052)
- Glutathione biosynthesis, glutamate => glutathione (M00118)
- Coenzyme A biosynthesis, pantothenate => CoA (M00120)
- Heme biosynthesis, animals and fungi, glycine => heme (M00868)
- Tetrahydrobiopterin biosynthesis, GTP => BH4 (M00842)
- Lipoic acid biosynthesis, eukaryotes, octanoyl-ACP => dihydrolipoyl-H (M00882)
- Lipoic acid biosynthesis, animals and bacteria, octanoyl-ACP => dihydrolipoyl-H => dihydrolipoyl-E2 (M00883)
- Molybdenum cofactor biosynthesis, GTP => molybdenum cofactor (M00880)
